# Phenylalanine, tyrosine and tryptophan biosynthesis - Saccharolobus islandicus M.16.4
KEGG pathway sid00400
Organism: Saccharolobus islandicus M.16.4 (Prokaryotes > Archaea > Thermoproteota > Saccharolobus)
The steps and any description are KEGG's general ones. This genome's genes are matched to them by orthology.
Class: Metabolism > Amino acid metabolism

## Tryptophan biosynthesis, chorismate => tryptophan (module M00023, complete in this genome)
Step 1: Chorismate => Anthranilate. Chorismate + Ammonia <=> Anthranilate + Pyruvate + H2O (R00985, EC 4.1.3.27). Catalysed by anthranilate synthase component I: M164_1311; anthranilate synthase component II: M164_1310. Alternatively: Chorismate + L-Glutamine <=> Anthranilate + Pyruvate + L-Glutamate (R00986, EC 4.1.3.27). Catalysed by anthranilate synthase component I: M164_1311; anthranilate synthase component II: M164_1310.
Step 2: Anthranilate <=> N-(5-Phospho-D-ribosyl)anthranilate. N-(5-Phospho-D-ribosyl)anthranilate + Diphosphate <=> Anthranilate + 5-Phospho-alpha-D-ribose 1-diphosphate (R01073, EC 2.4.2.18). Catalysed by anthranilate phosphoribosyltransferase: M164_1313.
Step 3: N-(5-Phospho-D-ribosyl)anthranilate <=> 1-(2-Carboxyphenylamino)-1-deoxy-D-ribulose 5-phosphate (R03509, EC 5.3.1.24). Catalysed by phosphoribosylanthranilate isomerase: M164_1312.
Step 4: 1-(2-Carboxyphenylamino)-1-deoxy-D-ribulose 5-phosphate <=> Indoleglycerol phosphate. 1-(2-Carboxyphenylamino)-1-deoxy-D-ribulose 5-phosphate <=> Indoleglycerol phosphate + CO2 + H2O (R03508, EC 4.1.1.48). Catalysed by indole-3-glycerol phosphate synthase: M164_1309.
Step 5: Indoleglycerol phosphate <=> L-Tryptophan. L-Serine + Indoleglycerol phosphate <=> L-Tryptophan + D-Glyceraldehyde 3-phosphate + H2O (R02722, EC 4.2.1.20). Catalysed by tryptophan synthase alpha chain: M164_1314; tryptophan synthase beta chain: M164_1077, M164_1315.

## Shikimate pathway, phosphoenolpyruvate + erythrose-4P => chorismate (module M00022, partly present)
Step 1: Phosphoenolpyruvate + D-Erythrose 4-phosphate => 2-Dehydro-3-deoxy-D-arabino-heptonate 7-phosphate. Phosphoenolpyruvate + D-Erythrose 4-phosphate + H2O <=> 2-Dehydro-3-deoxy-D-arabino-heptonate 7-phosphate + Orthophosphate (R01826, EC 2.5.1.54). Catalysed by 3-deoxy-7-phosphoheptulonate synthase: M164_1846.
Step 2: 2-Dehydro-3-deoxy-D-arabino-heptonate 7-phosphate => 3-Dehydroquinate. 2-Dehydro-3-deoxy-D-arabino-heptonate 7-phosphate <=> 3-Dehydroquinate + Orthophosphate (R03083, EC 4.2.3.4). Catalysed by 3-dehydroquinate synthase: M164_1845.
Step 3: 3-Dehydroquinate <=> 3-Dehydroshikimate. 3-Dehydroquinate <=> 3-Dehydroshikimate + H2O (R03084, EC 4.2.1.10). Catalysed by 3-dehydroquinate dehydratase I: M164_1840.
Step 4: 3-Dehydroshikimate <=> Shikimate. Reaction R02413. No gene is listed for this step.
Step 5: Shikimate => Shikimate 3-phosphate. ATP + Shikimate <=> ADP + Shikimate 3-phosphate (R02412, EC 2.7.1.71). Catalysed by shikimate kinase: M164_1842.
Step 6: Shikimate 3-phosphate <=> 5-O-(1-Carboxyvinyl)-3-phosphoshikimate. Phosphoenolpyruvate + Shikimate 3-phosphate <=> Orthophosphate + 5-O-(1-Carboxyvinyl)-3-phosphoshikimate (R03460, EC 2.5.1.19). Catalysed by 3-phosphoshikimate 1-carboxyvinyltransferase: M164_1841.
Step 7: 5-O-(1-Carboxyvinyl)-3-phosphoshikimate => Chorismate. 5-O-(1-Carboxyvinyl)-3-phosphoshikimate <=> Chorismate + Orthophosphate (R01714, EC 4.2.3.5). Catalysed by chorismate synthase: M164_1843.

## Phenylalanine biosynthesis, chorismate => phenylpyruvate => phenylalanine (module M00024, partly present)
Step 1: Chorismate <=> Prephenate (R01715, EC 5.4.99.5). Catalysed by chorismate mutase / prephenate dehydrogenase: M164_1847.
Step 2: Prephenate => Phenylpyruvate. Prephenate <=> Phenylpyruvate + H2O + CO2 (R01373, EC 4.2.1.51). Catalysed by prephenate dehydratase: M164_1900.
Step 3: Phenylpyruvate <=> L-Phenylalanine. L-Phenylalanine + 2-Oxoglutarate <=> Phenylpyruvate + L-Glutamate (R00694, EC 2.6.1.1, 2.6.1.9). Catalysed by aspartate aminotransferase: M164_1308; histidinol-phosphate aminotransferase: M164_1704, M164_1537.

## Tyrosine biosynthesis, chorismate => HPP => tyrosine (module M00025, partly present)
Step 1: Chorismate <=> Prephenate. Reaction R01715 (M164_1847), as in step 1 of module M00024.
Step 2: Prephenate <=> 3-(4-Hydroxyphenyl)pyruvate. Prephenate + NAD+ <=> 3-(4-Hydroxyphenyl)pyruvate + CO2 + NADH + H+ (R01728, EC 1.3.1.12). Catalysed by chorismate mutase / prephenate dehydrogenase: M164_1847.
Step 3: 3-(4-Hydroxyphenyl)pyruvate <=> L-Tyrosine. L-Tyrosine + 2-Oxoglutarate <=> 3-(4-Hydroxyphenyl)pyruvate + L-Glutamate (R00734, EC 2.6.1.1, 2.6.1.9). Catalysed by aspartate aminotransferase: M164_1308; histidinol-phosphate aminotransferase: M164_1704, M164_1537.

## Further reactions
- L-Arogenate => L-Phenylalanine. L-Arogenate <=> L-Phenylalanine + H2O + CO2 (R00691, EC 4.2.1.51). Catalysed by prephenate dehydratase: M164_1900.
- Indoleglycerol phosphate <=> Indole. Indoleglycerol phosphate <=> Indole + D-Glyceraldehyde 3-phosphate (R02340, EC 4.2.1.20). Catalysed by tryptophan synthase alpha chain: M164_1314; tryptophan synthase beta chain: M164_1077, M164_1315.
- Indole => L-Tryptophan. L-Serine + Indole <=> L-Tryptophan + H2O (R00674, EC 4.2.1.20). Catalysed by tryptophan synthase alpha chain: M164_1314; tryptophan synthase beta chain: M164_1077, M164_1315.

## Modules complete in this genome
- Tryptophan biosynthesis, chorismate => tryptophan (M00023)
